A KEGG organism pathway
Organism: Novosphingobium decolorationis (Prokaryotes > Bacteria > Alphaproteobacteria > Novosphingobium)
Projected from a reference pathway through KEGG orthologs, so not all of it need apply to this organism.
Only part of this genome's gene assignments is listed here. (part 3 of 8)

Reaction sequence 26
3) D-Mannonate <=> 2-Dehydro-3-deoxy-D-gluconate. D-Mannonate <=> 2-Dehydro-3-deoxy-D-gluconate + H2O (R05606, EC 4.2.1.8). Catalysed by mannonate dehydratase: HT578_19775.
4) 2-Dehydro-3-deoxy-D-gluconate <=> 2-Dehydro-3-deoxy-6-phospho-D-gluconate. ATP + 2-Dehydro-3-deoxy-D-gluconate <=> ADP + 2-Dehydro-3-deoxy-6-phospho-D-gluconate (R01541, EC 2.7.1.45). Catalysed by 2-dehydro-3-deoxygluconokinase: HT578_19780.
5) 2-Dehydro-3-deoxy-6-phospho-D-gluconate <=> Pyruvate + D-Glyceraldehyde 3-phosphate. 2-Dehydro-3-deoxy-6-phospho-D-gluconate <=> D-Glyceraldehyde 3-phosphate + Pyruvate (R05605, EC 4.1.2.14). Catalysed by 2-dehydro-3-deoxyphosphogluconate aldolase / (4S)-4-hydroxy-2-oxoglutarate aldolase: eda (HT578_18710).

Reaction sequence 27
1) L-Histidine <=> Urocanate. L-Histidine <=> Urocanate + Ammonia (R01168, EC 4.3.1.3). Catalysed by histidine ammonia-lyase: hutH (HT578_09990).
2) Urocanate <=> 4-Imidazolone-5-propanoate. 4-Imidazolone-5-propanoate <=> Urocanate + H2O (R02914, EC 4.2.1.49). Catalysed by urocanate hydratase: HT578_10000.
3) 4-Imidazolone-5-propanoate <=> N-Formimino-L-glutamate. 4-Imidazolone-5-propanoate + H2O <=> N-Formimino-L-glutamate (R02288, EC 3.5.2.7). Catalysed by imidazolonepropionase: HT578_09985.
4) N-Formimino-L-glutamate <=> N-Formyl-L-glutamate. N-Formimino-L-glutamate + H2O <=> N-Formyl-L-glutamate + Ammonia (R02286, EC 3.5.3.13). Catalysed by formimidoylglutamate deiminase: HT578_09980.
5) N-Formyl-L-glutamate <=> L-Glutamate. N-Formyl-L-glutamate + H2O <=> Formate + L-Glutamate (R00525, EC 3.5.1.68). Catalysed by N-formylglutamate deformylase: hutG (HT578_09995).

Reaction sequence 28
1) D-Fructose 6-phosphate + D-Glyceraldehyde 3-phosphate <=> D-Erythrose 4-phosphate + D-Xylulose 5-phosphate (R01067, EC 2.2.1.1). Catalysed by transketolase: tkt (HT578_03675).
2) D-Erythrose 4-phosphate + D-Fructose 6-phosphate <=> Sedoheptulose 7-phosphate + D-Glyceraldehyde 3-phosphate. Sedoheptulose 7-phosphate + D-Glyceraldehyde 3-phosphate <=> D-Erythrose 4-phosphate + D-Fructose 6-phosphate (R08575, EC 2.2.1.2). Catalysed by transaldolase: fsa (HT578_03185).
3) Sedoheptulose 7-phosphate + D-Glyceraldehyde 3-phosphate <=> D-Ribose 5-phosphate + D-Xylulose 5-phosphate (R01641, EC 2.2.1.1). Catalysed by transketolase: tkt.
4) D-Xylulose 5-phosphate <=> D-Ribulose 5-phosphate. D-Ribulose 5-phosphate <=> D-Xylulose 5-phosphate (R01529, EC 5.1.3.1). Catalysed by ribulose-phosphate 3-epimerase: HT578_12070.
5) D-Ribulose 5-phosphate <=> D-Ribose 5-phosphate. D-Ribose 5-phosphate <=> D-Ribulose 5-phosphate (R01056, EC 5.3.1.6). Catalysed by ribose 5-phosphate isomerase B: rpiB (HT578_01135).

Reaction sequence 29
1) Pantothenate <=> D-4'-Phosphopantothenate. ATP + Pantothenate <=> ADP + D-4'-Phosphopantothenate (R03018, EC 2.7.1.33). Catalysed by type III pantothenate kinase: HT578_02895.
2) D-4'-Phosphopantothenate <=> (R)-4'-Phosphopantothenoyl-L-cysteine. CTP + D-4'-Phosphopantothenate + L-Cysteine <=> CMP + Diphosphate + (R)-4'-Phosphopantothenoyl-L-cysteine (R04231, EC 6.3.2.5). Catalysed by phosphopantothenoylcysteine decarboxylase / phosphopantothenate---cysteine ligase: HT578_18520.
3) (R)-4'-Phosphopantothenoyl-L-cysteine <=> Pantetheine 4'-phosphate. (R)-4'-Phosphopantothenoyl-L-cysteine <=> Pantetheine 4'-phosphate + CO2 (R03269, EC 4.1.1.36). Catalysed by phosphopantothenoylcysteine decarboxylase / phosphopantothenate---cysteine ligase: HT578_18520.
4) Pantetheine 4'-phosphate <=> Dephospho-CoA. ATP + Pantetheine 4'-phosphate <=> Diphosphate + Dephospho-CoA (R03035, EC 2.7.7.3). Catalysed by pantetheine-phosphate adenylyltransferase: coaD (HT578_01040).
5) Dephospho-CoA <=> CoA. ATP + Dephospho-CoA <=> ADP + CoA (R00130, EC 2.7.1.24). Catalysed by dephospho-CoA kinase: HT578_12875.

Reaction sequence 30
1) Pimeloyl-[acyl-carrier protein] <=> 8-Amino-7-oxononanoate. Pimeloyl-[acyl-carrier protein] + L-Alanine <=> 8-Amino-7-oxononanoate + Acyl-carrier protein + CO2 (R10124, EC 2.3.1.47). Catalysed by 8-amino-7-oxononanoate synthase: bioF (HT578_11300), HT578_15760.
2) New starting compound: Pimeloyl-CoA <=> 8-Amino-7-oxononanoate. Pimeloyl-CoA + L-Alanine <=> 8-Amino-7-oxononanoate + CoA + CO2 (R03210, EC 2.3.1.47). Catalysed by 8-amino-7-oxononanoate synthase: bioF, HT578_15760.
3) 8-Amino-7-oxononanoate <=> 7,8-Diaminononanoate. S-Adenosyl-L-methionine + 8-Amino-7-oxononanoate <=> S-Adenosyl-4-methylthio-2-oxobutanoate + 7,8-Diaminononanoate (R03231, EC 2.6.1.62). Catalysed by adenosylmethionine---8-amino-7-oxononanoate aminotransferase: HT578_11320.
4) 7,8-Diaminononanoate <=> Dethiobiotin. ATP + 7,8-Diaminononanoate + CO2 <=> ADP + Orthophosphate + Dethiobiotin (R03182, EC 6.3.3.3). Catalysed by dethiobiotin synthetase: HT578_11310, bioD (HT578_11315).
5) Dethiobiotin <=> Biotin. Dethiobiotin + Sulfur donor + 2 S-Adenosyl-L-methionine + 2 e- + 2 H+ <=> Biotin + 2 L-Methionine + 2 5'-Deoxyadenosine (R01078, EC 2.8.1.6). Catalysed by biotin synthase: bioB (HT578_04315), bioB (HT578_09180).

Reaction sequence 31
1) GTP <=> (8S)-3',8-Cyclo-7,8-dihydroguanosine 5'-triphosphate. GTP + S-Adenosyl-L-methionine + Reduced acceptor <=> (8S)-3',8-Cyclo-7,8-dihydroguanosine 5'-triphosphate + 5'-Deoxyadenosine + L-Methionine + Acceptor (R09394, EC 4.1.99.22). Catalysed by GTP 3',8-cyclase: moaA (HT578_08900), moaA (HT578_11745).
2) (8S)-3',8-Cyclo-7,8-dihydroguanosine 5'-triphosphate <=> Precursor Z. (8S)-3',8-Cyclo-7,8-dihydroguanosine 5'-triphosphate + H2O <=> Precursor Z + Diphosphate (R11372, EC 4.6.1.17). Catalysed by cyclic pyranopterin monophosphate synthase: moaC (HT578_02830).
3) Precursor Z <=> Molybdopterin. Precursor Z + 2 Thiocarboxy-[sulfur-carrier protein] <=> Molybdopterin + 2 Sulfur-carrier protein (R09395, EC 2.8.1.12). Catalysed by molybdopterin synthase catalytic subunit: HT578_11735.
4) Molybdopterin <=> Adenylated molybdopterin. ATP + Molybdopterin <=> Diphosphate + Adenylated molybdopterin (R09726, EC 2.7.7.75). Catalysed by molybdopterin adenylyltransferase: moaB (HT578_20725).
5) Adenylated molybdopterin <=> Molybdoenzyme molybdenum cofactor. Adenylated molybdopterin + Molybdate <=> Molybdoenzyme molybdenum cofactor + AMP + H2O (R09735, EC 2.10.1.1). Catalysed by molybdopterin molybdotransferase: HT578_02835.

Reaction sequence 32
1) D-Fructose 6-phosphate <=> D-Mannose 6-phosphate. D-Mannose 6-phosphate <=> D-Fructose 6-phosphate (R00772, EC 5.3.1.8). Catalysed by mannose-6-phosphate isomerase: HT578_08305; mannose-1-phosphate guanylyltransferase / mannose-6-phosphate isomerase: HT578_08310.
2) D-Mannose 6-phosphate <=> D-Mannose 1-phosphate (R01818, EC 5.4.2.8). Catalysed by phosphomannomutase: HT578_15480.
3) D-Mannose 1-phosphate <=> GDP-mannose. GTP + D-Mannose 1-phosphate <=> Diphosphate + GDP-mannose (R00885, EC 2.7.7.13). Catalysed by mannose-1-phosphate guanylyltransferase / mannose-6-phosphate isomerase: HT578_08310.
4) GDP-mannose <=> GDP-4-dehydro-6-deoxy-D-mannose. GDP-mannose <=> GDP-4-dehydro-6-deoxy-D-mannose + H2O (R00888, EC 4.2.1.47). Catalysed by GDPmannose 4,6-dehydratase: gmd (HT578_08425).
5) GDP-4-dehydro-6-deoxy-D-mannose <=> GDP-4-amino-4,6-dideoxy-alpha-D-mannose. GDP-4-amino-4,6-dideoxy-alpha-D-mannose + 2-Oxoglutarate <=> GDP-4-dehydro-6-deoxy-D-mannose + L-Glutamate (R10460, EC 2.6.1.102). Catalysed by perosamine synthetase: HT578_08650.

Reaction sequence 33
1) IMP <=> N6-(1,2-Dicarboxyethyl)-AMP. GTP + IMP + L-Aspartate <=> GDP + Orthophosphate + N6-(1,2-Dicarboxyethyl)-AMP (R01135, EC 6.3.4.4). Catalysed by adenylosuccinate synthase: HT578_05050.
2) N6-(1,2-Dicarboxyethyl)-AMP <=> AMP. N6-(1,2-Dicarboxyethyl)-AMP <=> Fumarate + AMP (R01083, EC 4.3.2.2). Catalysed by adenylosuccinate lyase: HT578_21210.
3) AMP <=> ADP. ATP + AMP <=> 2 ADP (R00127, EC 2.7.4.3). Catalysed by adenylate kinase: HT578_19345.
4) ADP <=> ATP. ATP + NDP <=> ADP + Nucleoside triphosphate (R00331, EC 2.7.4.6). Catalysed by nucleoside-diphosphate kinase: ndk.

Reaction sequence 34
1) beta-D-Glucose 6-phosphate <=> D-Glucono-1,5-lactone 6-phosphate. beta-D-Glucose 6-phosphate + NADP+ <=> D-Glucono-1,5-lactone 6-phosphate + NADPH + H+ (R02736, EC 1.1.1.363, 1.1.1.49). Catalysed by glucose-6-phosphate 1-dehydrogenase: zwf (HT578_18725).
2) D-Glucono-1,5-lactone 6-phosphate <=> 6-Phospho-D-gluconate. D-Glucono-1,5-lactone 6-phosphate + H2O <=> 6-Phospho-D-gluconate (R02035, EC 3.1.1.31). Catalysed by 6-phosphogluconolactonase: HT578_08285.
3) 6-Phospho-D-gluconate <=> 2-Dehydro-3-deoxy-6-phospho-D-gluconate. 6-Phospho-D-gluconate <=> 2-Dehydro-3-deoxy-6-phospho-D-gluconate + H2O (R02036, EC 4.2.1.12). Catalysed by phosphogluconate dehydratase: HT578_18720.
4) 2-Dehydro-3-deoxy-6-phospho-D-gluconate <=> D-Glyceraldehyde 3-phosphate + Pyruvate. Reaction R05605 (eda), as in step 5 of reaction sequence 26.

Reaction sequence 35
1) Sulfate <=> Adenylyl sulfate. ATP + Sulfate <=> Diphosphate + Adenylyl sulfate (R00529, EC 2.7.7.4). Catalysed by bifunctional enzyme CysN/CysC: cysN (HT578_03635); sulfate adenylyltransferase subunit 2: cysD (HT578_03640).
2) Adenylyl sulfate <=> 3'-Phosphoadenylyl sulfate. ATP + Adenylyl sulfate <=> ADP + 3'-Phosphoadenylyl sulfate (R00509, EC 2.7.1.25). Catalysed by bifunctional enzyme CysN/CysC: cysN.
3) 3'-Phosphoadenylyl sulfate <=> Sulfite. Thioredoxin + 3'-Phosphoadenylyl sulfate <=> Thioredoxin disulfide + Sulfite + Adenosine 3',5'-bisphosphate (R02021, EC 1.8.4.8). Catalysed by phosphoadenosine phosphosulfate reductase: HT578_05525.
4) Sulfite <=> Hydrogen sulfide. Hydrogen sulfide + 3 NADP+ + 3 H2O <=> Sulfite + 3 NADPH + 3 H+ (R00858, EC 1.8.1.2). Catalysed by sulfite reductase (NADPH) flavoprotein alpha-component: HT578_20780; sulfite reductase (NADPH) hemoprotein beta-component: HT578_05515.

Reaction sequence 36
1) Glycine + Lipoylprotein <=> [Protein]-S8-aminomethyldihydrolipoyllysine + CO2 (R03425, EC 1.4.4.2). Catalysed by glycine cleavage system P protein (glycine dehydrogenase) subunit 1: gcvPA (HT578_03265); glycine cleavage system P protein (glycine dehydrogenase) subunit 2: gcvPB (HT578_03260).
2) [Protein]-S8-aminomethyldihydrolipoyllysine + Tetrahydrofolate <=> Dihydrolipoylprotein + 5,10-Methylenetetrahydrofolate + Ammonia (R04125, EC 2.1.2.10). Catalysed by glycine cleavage system T protein (aminomethyltransferase): gcvT (HT578_03275).
3) Dihydrolipoylprotein <=> Lipoylprotein. Dihydrolipoylprotein + NAD+ <=> Lipoylprotein + NADH + H+ (R03815, EC 1.8.1.4). Catalysed by dihydrolipoyl dehydrogenase: lpdA, HT578_14770.
4) From the substrate of step 2: Glycine + Tetrahydrofolate <=> Ammonia + 5,10-Methylenetetrahydrofolate. Glycine + Tetrahydrofolate + NAD+ <=> 5,10-Methylenetetrahydrofolate + Ammonia + CO2 + NADH + H+ (R01221, EC 1.4.1.27). Catalysed by glycine cleavage system P protein (glycine dehydrogenase) subunit 1: gcvPA; glycine cleavage system P protein (glycine dehydrogenase) subunit 2: gcvPB; dihydrolipoyl dehydrogenase: lpdA, HT578_14770; glycine cleavage system T protein (aminomethyltransferase): gcvT; glycine cleavage system H protein: gcvH (HT578_03270).

Reaction sequence 37
1) Catechol <=> cis,cis-Muconate. Catechol + Oxygen <=> cis,cis-Muconate (R00817, EC 1.13.11.1). Catalysed by catechol 1,2-dioxygenase: HT578_08810.
2) cis,cis-Muconate <=> (S)-5-Oxo-2,5-dihydrofuran-2-acetate (R06989, EC 5.5.1.1). Catalysed by muconate cycloisomerase: HT578_08820.
3) (S)-5-Oxo-2,5-dihydrofuran-2-acetate <=> 2-Oxo-2,3-dihydrofuran-5-acetate (R06990, EC 5.3.3.4). Catalysed by muconolactone D-isomerase: catC (HT578_08815).
4) 2-Oxo-2,3-dihydrofuran-5-acetate <=> 3-Oxoadipate. 2-Oxo-2,3-dihydrofuran-5-acetate + H2O <=> 3-Oxoadipate (R02991, EC 3.1.1.24). Catalysed by 3-oxoadipate enol-lactonase / 4-carboxymuconolactone decarboxylase: pcaD (HT578_08780).

Reaction sequence 38
1) 3-Methyl-2-oxobutanoic acid + Acetyl-CoA <=> alpha-Isopropylmalate. alpha-Isopropylmalate + CoA <=> Acetyl-CoA + 3-Methyl-2-oxobutanoic acid + H2O (R01213, EC 2.3.3.13). Catalysed by 2-isopropylmalate synthase: leuA (HT578_00985).
2) alpha-Isopropylmalate => (2R,3S)-3-Isopropylmalate. alpha-Isopropylmalate <=> 2-Isopropylmaleate + H2O (R03968, EC 4.2.1.33). Catalysed by 3-isopropylmalate/(R)-2-methylmalate dehydratase large subunit: HT578_02100, leuC (HT578_07925), leuC (HT578_10755); 3-isopropylmalate/(R)-2-methylmalate dehydratase small subunit: leuD (HT578_02105), leuD (HT578_07920), leuD (HT578_10765). Then: (2R,3S)-3-Isopropylmalate <=> 2-Isopropylmaleate + H2O (R04001, EC 4.2.1.33). Catalysed by 3-isopropylmalate/(R)-2-methylmalate dehydratase large subunit: HT578_02100, leuC; 3-isopropylmalate/(R)-2-methylmalate dehydratase small subunit: leuD.
3) (2R,3S)-3-Isopropylmalate <=> 4-Methyl-2-oxopentanoate. (2R,3S)-3-Isopropylmalate + NAD+ <=> (2S)-2-Isopropyl-3-oxosuccinate + NADH + H+ (R04426, EC 1.1.1.85). Catalysed by 3-isopropylmalate dehydrogenase: leuB (HT578_19885). Then: 4-Methyl-2-oxopentanoate + CO2 <=> (2S)-2-Isopropyl-3-oxosuccinate (R01652). Non-enzymatic.

Reaction sequence 39 (genes listed for only part of it)
1) Acetyl-CoA <=> Malonyl-CoA. ATP + Acetyl-CoA + HCO3- <=> ADP + Orthophosphate + Malonyl-CoA (R00742, EC 6.4.1.2). Catalysed by acetyl-CoA carboxylase, biotin carboxylase subunit: accC (HT578_05640); acetyl-CoA carboxylase carboxyl transferase subunit alpha: HT578_05645; acetyl-CoA carboxylase carboxyl transferase subunit beta: HT578_05630; acetyl-CoA carboxylase biotin carboxyl carrier protein: HT578_05635.
2) Malonyl-CoA <=> Malonyl-[acyl-carrier protein]. Malonyl-CoA + Acyl-carrier protein <=> CoA + Malonyl-[acyl-carrier protein] (R01626, EC 2.3.1.39). Catalysed by [acyl-carrier-protein] S-malonyltransferase: fabD (HT578_20660).
3) From the substrate of step 1: Acetyl-CoA <=> Acetyl-[acyl-carrier protein]. Reaction R01624.
4) Acetyl-[acyl-carrier protein] + Malonyl-[acyl-carrier protein] <=> Acetoacetyl-[acp]. Reaction R04355 (fabF), as in step 1 of reaction sequence 1.
  Alternative to steps 3-4: Acetyl-CoA + Malonyl-[acyl-carrier protein] <=> Acetoacetyl-[acp]. Acetyl-CoA + Malonyl-[acyl-carrier protein] <=> Acetoacetyl-[acp] + CoA + CO2 (R10707, EC 2.3.1.180). Catalysed by 3-oxoacyl-[acyl-carrier-protein] synthase III: HT578_03095.

Reaction sequence 40 (genes listed for only part of it)
1) D-Glucose 1-phosphate <=> UDP-glucose. UTP + D-Glucose 1-phosphate <=> Diphosphate + UDP-glucose (R00289, EC 2.7.7.9). Catalysed by UTP--glucose-1-phosphate uridylyltransferase: HT578_12405.
2) UDP-glucose <=> Amylose. Reaction R00292.
3) From the substrate of step 1: D-Glucose 1-phosphate <=> ADP-glucose. ATP + D-Glucose 1-phosphate <=> Diphosphate + ADP-glucose (R00948, EC 2.7.7.27). Catalysed by glucose-1-phosphate adenylyltransferase: glgC (HT578_05410).
4) ADP-glucose <=> Amylose. ADP-glucose + Amylose <=> ADP + Amylose (R02421, EC 2.4.1.21). Catalysed by starch synthase: glgA (HT578_05405).
5) Amylose <=> Starch (R02110, EC 2.4.1.18). Catalysed by 1,4-alpha-glucan branching enzyme: glgB (HT578_05415).

Reaction sequence 41
1) Octanoyl-[acp] <=> [Lipoyl-carrier protein E2]-N6-octanoyl-L-lysine. Octanoyl-[acp] + Lipoyl-carrier protein E2 <=> [Lipoyl-carrier protein E2]-N6-octanoyl-L-lysine + Acyl-carrier protein (R12427, EC 2.3.1.181). Catalysed by lipoyl(octanoyl) transferase: lipB (HT578_07340).
2) [Lipoyl-carrier protein E2]-N6-octanoyl-L-lysine <=> Enzyme N6-(dihydrolipoyl)lysine. [Lipoyl-carrier protein E2]-N6-octanoyl-L-lysine + [Fe-S] cluster scaffold protein carrying a [4Fe-4S]2+ cluster + 2 S-Adenosyl-L-methionine + 2 Reduced [2Fe-2S] ferredoxin + 8 H+ <=> Enzyme N6-(dihydrolipoyl)lysine + [Fe-S] cluster scaffold protein + 2 Hydrogen sulfide + 4 Fe2+ + 2 L-Methionine + 2 5'-Deoxyadenosine + 2 Oxidized [2Fe-2S] ferredoxin (R12423, EC 2.8.1.8). Catalysed by lipoyl synthase: lipA (HT578_02270).
3) From the substrate of step 1: Octanoyl-[acp] <=> [Glycine cleavage system H]-N6-octanoyl-L-lysine. Octanoyl-[acp] + Glycine cleavage system H <=> [Glycine cleavage system H]-N6-octanoyl-L-lysine + Acyl-carrier protein (R12428, EC 2.3.1.181). Catalysed by lipoyl(octanoyl) transferase: lipB.
4) [Glycine cleavage system H]-N6-octanoyl-L-lysine <=> Dihydrolipoylprotein. [Glycine cleavage system H]-N6-octanoyl-L-lysine + [Fe-S] cluster scaffold protein carrying a [4Fe-4S]2+ cluster + 2 S-Adenosyl-L-methionine + 2 Reduced [2Fe-2S] ferredoxin + 8 H+ <=> Dihydrolipoylprotein + [Fe-S] cluster scaffold protein + 2 Hydrogen sulfide + 4 Fe2+ + 2 L-Methionine + 2 5'-Deoxyadenosine + 2 Oxidized [2Fe-2S] ferredoxin (R12424, EC 2.8.1.8). Catalysed by lipoyl synthase: lipA.

Reaction sequence 42
1) GMP <=> Guanosine. GMP + H2O <=> Guanosine + Orthophosphate (R01227, EC 3.1.3.5). Catalysed by 5'-nucleotidase: HT578_16130; 5'/3'-nucleotidase: surE.
2) Guanosine <=> Guanine. Guanosine + Orthophosphate <=> Guanine + alpha-D-Ribose 1-phosphate (R02147, EC 2.4.2.1). Catalysed by purine-nucleoside/S-methyl-5'-thioadenosine phosphorylase / adenosine deaminase: pgeF.
3) Guanine <=> Xanthine. Guanine + H2O <=> Xanthine + Ammonia (R01676, EC 3.5.4.3). Catalysed by guanine deaminase: guaD (HT578_09745).
4) Xanthine <=> Urate. Reaction R02103 (HT578_04530, HT578_16215, HT578_04535, HT578_16210, xdhA, xdhB, paoA, HT578_16180), as in step 7 of reaction sequence 23.

Reaction sequence 43
1) Lycopene <=> gamma-Carotene (R05341, EC 5.5.1.19). Catalysed by lycopene beta-cyclase: crtY (HT578_08240).
2) gamma-Carotene <=> beta-Carotene (R03824, EC 5.5.1.19). Catalysed by lycopene beta-cyclase: crtY.
3) beta-Carotene => beta-Cryptoxanthin. beta-Carotene + 2 Reduced ferredoxin + H+ + Oxygen <=> beta-Cryptoxanthin + 2 Oxidized ferredoxin + H2O (R07558, EC 1.14.15.24). Catalysed by beta-carotene 3-hydroxylase: HT578_10750.
4) beta-Cryptoxanthin => Zeaxanthin. beta-Cryptoxanthin + 2 Reduced ferredoxin + H+ + Oxygen <=> Zeaxanthin + 2 Oxidized ferredoxin + H2O (R07559, EC 1.14.15.24). Catalysed by beta-carotene 3-hydroxylase: HT578_10750.

Reaction sequence 44
1) 3-Phospho-D-glycerate <=> 3-Phosphonooxypyruvate. 3-Phospho-D-glycerate + NAD+ <=> 3-Phosphonooxypyruvate + NADH + H+ (R01513, EC 1.1.1.95). Catalysed by D-3-phosphoglycerate dehydrogenase / 2-oxoglutarate reductase: HT578_05065.
2) 3-Phosphonooxypyruvate <=> O-Phospho-L-serine. O-Phospho-L-serine + 2-Oxoglutarate <=> 3-Phosphonooxypyruvate + L-Glutamate (R04173, EC 2.6.1.52). Catalysed by phosphoserine aminotransferase: HT578_05070.
3) O-Phospho-L-serine <=> L-Serine. O-Phospho-L-serine + H2O <=> L-Serine + Orthophosphate (R00582, EC 3.1.3.3). Catalysed by phosphoserine phosphatase: serB (HT578_01015).

Reaction sequence 45
1) Chorismate <=> Prephenate (R01715, EC 5.4.99.5). Catalysed by chorismate mutase: HT578_20475.
2) Prephenate <=> Phenylpyruvate. Prephenate <=> Phenylpyruvate + H2O + CO2 (R01373, EC 4.2.1.51). Catalysed by prephenate dehydratase: HT578_15000.
3) Phenylpyruvate <=> L-Phenylalanine. L-Phenylalanine + 2-Oxoglutarate <=> Phenylpyruvate + L-Glutamate (R00694, EC 2.6.1.1, 2.6.1.57, 2.6.1.9). Catalysed by aspartate aminotransferase: HT578_15840; histidinol-phosphate aminotransferase: HT578_00640, HT578_17480; aromatic-amino-acid transaminase: HT578_05365, HT578_17225.

Reaction sequence 46
1) Chorismate <=> Prephenate. Reaction R01715 (HT578_20475), as in step 1 of reaction sequence 45.
2) Prephenate <=> L-Arogenate. Oxaloacetate + L-Arogenate <=> L-Aspartate + Prephenate (R01731, EC 2.6.1.57). Catalysed by aromatic-amino-acid transaminase: HT578_05365, HT578_17225.
3) L-Arogenate <=> L-Tyrosine. L-Arogenate + NAD+ <=> L-Tyrosine + CO2 + NADH + H+ (R00732, EC 1.3.1.43). Catalysed by cyclohexadieny/prephenate dehydrogenase: HT578_17475.

Reaction sequence 47
1) L-Glutamate <=> L-Glutamyl 5-phosphate. ATP + L-Glutamate <=> ADP + L-Glutamyl 5-phosphate (R00239, EC 2.7.2.11). Catalysed by glutamate 5-kinase: HT578_19055.
2) L-Glutamyl 5-phosphate <=> L-Glutamate 5-semialdehyde. L-Glutamate 5-semialdehyde + Orthophosphate + NADP+ <=> L-Glutamyl 5-phosphate + NADPH + H+ (R03313, EC 1.2.1.41). Catalysed by glutamate-5-semialdehyde dehydrogenase: HT578_12600.
3) L-Glutamate 5-semialdehyde <=> (S)-1-Pyrroline-5-carboxylate. L-Glutamate 5-semialdehyde <=> (S)-1-Pyrroline-5-carboxylate + H2O (R03314). Non-enzymatic.
4) (S)-1-Pyrroline-5-carboxylate <=> L-Proline. L-Proline + NADP+ <=> (S)-1-Pyrroline-5-carboxylate + NADPH + H+ (R01251, EC 1.5.1.2). Catalysed by pyrroline-5-carboxylate reductase: proC (HT578_19030).

Reaction sequence 48
1) Propanoyl-CoA <=> (S)-Methylmalonyl-CoA. ATP + Propanoyl-CoA + HCO3- <=> ADP + Orthophosphate + (S)-Methylmalonyl-CoA (R01859, EC 6.4.1.3). Catalysed by propionyl-CoA carboxylase alpha subunit: HT578_04310, HT578_12005; propionyl-CoA carboxylase beta subunit: HT578_04355.
2) (S)-Methylmalonyl-CoA <=> (R)-Methylmalonyl-CoA. (R)-Methylmalonyl-CoA <=> (S)-Methylmalonyl-CoA (R02765, EC 5.1.99.1). Catalysed by methylmalonyl-CoA/ethylmalonyl-CoA epimerase: mce (HT578_04340), HT578_04345.
3) (R)-Methylmalonyl-CoA <=> Succinyl-CoA (R00833, EC 5.4.99.2). Catalysed by methylmalonyl-CoA mutase: scpA (HT578_04330).

Reaction sequence 49
1) Choline <=> Betaine aldehyde. Choline + Acceptor <=> Betaine aldehyde + Reduced acceptor (R01025, EC 1.1.99.1). Catalysed by choline dehydrogenase: betA (HT578_14865).
2) Betaine aldehyde <=> Betaine. Betaine aldehyde + NAD+ + H2O <=> Betaine + NADH + 2 H+ (R02565, EC 1.2.1.8). Catalysed by betaine-aldehyde dehydrogenase: HT578_07655, betB (HT578_14870). Alternatively: Betaine aldehyde + NADP+ + H2O <=> Betaine + NADPH + 2 H+ (R02566, EC 1.2.1.8). Catalysed by betaine-aldehyde dehydrogenase: HT578_07655, betB.

Reaction sequence 50
1) Phosphatidate <=> CDP-diacylglycerol. CTP + Phosphatidate <=> Diphosphate + CDP-diacylglycerol (R01799, EC 2.7.7.41). Catalysed by phosphatidate cytidylyltransferase: HT578_00020.
2) CDP-diacylglycerol <=> Phosphatidylserine. CDP-diacylglycerol + L-Serine <=> CMP + Phosphatidylserine (R01800, EC 2.7.8.8). Catalysed by CDP-diacylglycerol---serine O-phosphatidyltransferase: pssA (HT578_21365).
3) Phosphatidylserine <=> Phosphatidylethanolamine. Phosphatidylserine <=> Phosphatidylethanolamine + CO2 (R02055, EC 4.1.1.65). Catalysed by phosphatidylserine decarboxylase: HT578_21360.

Reaction sequence 51
1) Carbamoyl phosphate + L-Ornithine <=> L-Citrulline. Carbamoyl phosphate + L-Ornithine <=> Orthophosphate + L-Citrulline (R01398, EC 2.1.3.3). Catalysed by ornithine carbamoyltransferase: argF (HT578_15635).
2) L-Citrulline + L-Aspartate <=> N-(L-Arginino)succinate. ATP + L-Citrulline + L-Aspartate <=> AMP + Diphosphate + N-(L-Arginino)succinate (R01954, EC 6.3.4.5). Catalysed by argininosuccinate synthase: HT578_06080.
3) N-(L-Arginino)succinate <=> L-Arginine + Fumarate. N-(L-Arginino)succinate <=> Fumarate + L-Arginine (R01086, EC 4.3.2.1). Catalysed by argininosuccinate lyase: argH (HT578_11890).

Reaction sequence 52
1) L-Serine <=> O-Acetyl-L-serine. L-Serine + Acetyl-CoA <=> O-Acetyl-L-serine + CoA (R00586, EC 2.3.1.30). Catalysed by serine O-acetyltransferase: HT578_08365, cysE (HT578_08525), HT578_20110.
2) O-Acetyl-L-serine + Hydrogen sulfide <=> L-Cysteine. O-Acetyl-L-serine + Hydrogen sulfide <=> L-Cysteine + Acetate (R00897, EC 2.5.1.47). Catalysed by cysteine synthase: cysK (HT578_01395), HT578_18930.

Reaction sequence 53
1) L-Glutamate <=> gamma-L-Glutamyl-L-cysteine. ATP + L-Glutamate + L-Cysteine <=> ADP + Orthophosphate + gamma-L-Glutamyl-L-cysteine (R00894, EC 6.3.2.2). Catalysed by glutamate---cysteine ligase: HT578_11625.
2) gamma-L-Glutamyl-L-cysteine <=> Glutathione. ATP + gamma-L-Glutamyl-L-cysteine + Glycine <=> ADP + Orthophosphate + Glutathione (R00497, EC 6.3.2.3). Catalysed by glutathione synthase: gshB (HT578_01490).

Reaction sequence 54
1) Acetyl-CoA <=> Acetyl phosphate. Acetyl-CoA + Orthophosphate <=> CoA + Acetyl phosphate (R00230, EC 2.3.1.8). Catalysed by phosphate acetyltransferase: HT578_02520.
2) Acetyl phosphate <=> Acetate. ATP + Acetate <=> ADP + Acetyl phosphate (R00315, EC 2.7.2.1). Catalysed by acetate kinase: HT578_02525.

Reaction sequence 55
1) (S)-Malate <=> Pyruvate + CO2. (S)-Malate + NADP+ <=> Pyruvate + CO2 + NADPH + H+ (R00216, EC 1.1.1.40). Catalysed by malate dehydrogenase (oxaloacetate-decarboxylating)(NADP+): HT578_12260.
2) Pyruvate <=> Phosphoenolpyruvate. ATP + Pyruvate + Orthophosphate <=> AMP + Phosphoenolpyruvate + Diphosphate (R00206, EC 2.7.9.1). Catalysed by pyruvate, orthophosphate dikinase: HT578_01370.

Reaction sequence 56
1) Starch <=> D-Glucose 1-phosphate. Starch + Orthophosphate <=> Amylose + D-Glucose 1-phosphate (R02111, EC 2.4.1.1). Catalysed by glycogen phosphorylase: HT578_05420; 4-alpha-glucanotransferase: malQ (HT578_20720); glycogen debranching enzyme: glgX (HT578_05400).
2) D-Glucose 1-phosphate <=> D-Glucose 6-phosphate (R08639, EC 5.4.2.2). Catalysed by phosphoglucomutase: HT578_20710.

Reaction sequence 57
1) L-Proline <=> (S)-1-Pyrroline-5-carboxylate. L-Proline + Quinone <=> (S)-1-Pyrroline-5-carboxylate + Hydroquinone (R01253, EC 1.5.5.2). Catalysed by RHH-type transcriptional regulator, proline utilization regulon repressor / proline dehydrogenase / delta 1-pyrroline-5-carboxylate dehydrogenase: putA (HT578_05550).
2) (S)-1-Pyrroline-5-carboxylate <=> L-Glutamate 5-semialdehyde. L-Glutamate 5-semialdehyde <=> (S)-1-Pyrroline-5-carboxylate + H2O (R03314). Non-enzymatic.
3) L-Glutamate 5-semialdehyde <=> L-Glutamate. L-Glutamate 5-semialdehyde + NADP+ + H2O <=> L-Glutamate + NADPH + H+ (R13148, EC 1.2.1.88). Catalysed by RHH-type transcriptional regulator, proline utilization regulon repressor / proline dehydrogenase / delta 1-pyrroline-5-carboxylate dehydrogenase: putA.

Reaction sequence 58
1) UDP-glucose <=> UDP-glucuronate. UDP-glucose + H2O + 2 NAD+ <=> UDP-glucuronate + 2 NADH + 2 H+ (R00286, EC 1.1.1.22). Catalysed by UDPglucose 6-dehydrogenase: HT578_09935.
2) UDP-glucuronate <=> UDP-D-galacturonate (R01385, EC 5.1.3.6). Catalysed by UDP-glucuronate 4-epimerase: HT578_08275.

Reaction sequence 59
1) UDP-N-acetyl-alpha-D-glucosamine <=> UDP-N-acetyl-D-mannosamine (R00420, EC 5.1.3.14). Catalysed by UDP-N-acetylglucosamine 2-epimerase (non-hydrolysing): wecB (HT578_17455).
2) UDP-N-acetyl-D-mannosamine <=> UDP-N-acetyl-D-mannosaminouronate. UDP-N-acetyl-D-mannosamine + 2 NAD+ + H2O <=> UDP-N-acetyl-D-mannosaminouronate + 2 NADH + 2 H+ (R03317, EC 1.1.1.336). Catalysed by UDP-N-acetyl-D-mannosaminuronic acid dehydrogenase: wecC (HT578_17450).

Reaction sequence 60 (genes listed for only part of it)
1) CO2 + D-Ribulose 1,5-bisphosphate <=> 3-Phospho-D-glycerate. Reaction R00024.
2) 3-Phospho-D-glycerate <=> 3-Phospho-D-glyceroyl phosphate. Reaction R01512 (HT578_03660), as in step 7 of reaction sequence 8.
3) 3-Phospho-D-glyceroyl phosphate <=> D-Glyceraldehyde 3-phosphate. Reaction R01061 (gap), as in step 6 of reaction sequence 8.
4) D-Glyceraldehyde 3-phosphate <=> Glycerone phosphate. Reaction R01015 (HT578_02795), as in step 5 of reaction sequence 8.
5) D-Glyceraldehyde 3-phosphate + Glycerone phosphate <=> D-Fructose 1,6-bisphosphate. Reaction R01068 (HT578_03655), as in step 4 of reaction sequence 8.
6) D-Fructose 1,6-bisphosphate <=> D-Fructose 6-phosphate. Reaction R00762 (glpX), as in step 8 of reaction sequence 13.
7) D-Fructose 6-phosphate + D-Glyceraldehyde 3-phosphate <=> D-Erythrose 4-phosphate + D-Xylulose 5-phosphate. Reaction R01067 (tkt), as in step 1 of reaction sequence 28.
8) D-Erythrose 4-phosphate + Glycerone phosphate <=> Sedoheptulose 1,7-bisphosphate. Sedoheptulose 1,7-bisphosphate <=> Glycerone phosphate + D-Erythrose 4-phosphate (R01829, EC 4.1.2.13). Catalysed by fructose-bisphosphate aldolase, class I: HT578_03655.
9) From the product of step 7: D-Erythrose 4-phosphate + D-Fructose 6-phosphate <=> Sedoheptulose 7-phosphate + D-Glyceraldehyde 3-phosphate. Reaction R08575 (fsa), as in step 2 of reaction sequence 28.
10) From the product of step 8: Sedoheptulose 1,7-bisphosphate <=> Sedoheptulose 7-phosphate. Sedoheptulose 1,7-bisphosphate + H2O <=> Sedoheptulose 7-phosphate + Orthophosphate (R01845, EC 3.1.3.11, 3.1.3.37). Catalysed by fructose-1,6-bisphosphatase II / sedoheptulose-1,7-bisphosphatase: glpX.
11) Sedoheptulose 7-phosphate + D-Glyceraldehyde 3-phosphate <=> D-Ribose 5-phosphate + D-Xylulose 5-phosphate. Reaction R01641 (tkt), as in step 3 of reaction sequence 28.
12) D-Ribose 5-phosphate <=> D-Ribulose 5-phosphate. Reaction R01056 (rpiB), as in step 5 of reaction sequence 28.
13) From the product of step 11: D-Xylulose 5-phosphate <=> D-Ribulose 5-phosphate. Reaction R01529 (HT578_12070), as in step 4 of reaction sequence 28.
14) D-Ribulose 5-phosphate <=> D-Ribulose 1,5-bisphosphate. Reaction R01523.

Reaction sequence 61 (genes listed for only part of it)
1) beta-D-Glucose 6-phosphate <=> D-Glucono-1,5-lactone 6-phosphate. Reaction R02736 (zwf), as in step 1 of reaction sequence 34. Alternatively: beta-D-Glucose 6-phosphate + NAD+ <=> D-Glucono-1,5-lactone 6-phosphate + NADH + H+ (R10907, EC 1.1.1.363). Catalysed by glucose-6-phosphate 1-dehydrogenase: zwf.
2) D-Glucono-1,5-lactone 6-phosphate <=> 6-Phospho-D-gluconate. Reaction R02035 (HT578_08285), as in step 2 of reaction sequence 34.
3) 6-Phospho-D-gluconate <=> D-Ribulose 5-phosphate. Reaction R01528 or R10221.
4) D-Ribulose 5-phosphate <=> D-Xylulose 5-phosphate. Reaction R01529 (HT578_12070), as in step 4 of reaction sequence 28.
5) From the product of step 3: D-Ribulose 5-phosphate <=> D-Ribose 5-phosphate. Reaction R01056 (rpiB), as in step 5 of reaction sequence 28.
6) D-Ribose 5-phosphate + D-Xylulose 5-phosphate <=> Sedoheptulose 7-phosphate + D-Glyceraldehyde 3-phosphate. Reaction R01641 (tkt), as in step 3 of reaction sequence 28.
7) Sedoheptulose 7-phosphate + D-Glyceraldehyde 3-phosphate <=> D-Erythrose 4-phosphate + D-Fructose 6-phosphate. Reaction R08575 (fsa), as in step 2 of reaction sequence 28.
8) D-Erythrose 4-phosphate + D-Xylulose 5-phosphate <=> D-Fructose 6-phosphate + D-Glyceraldehyde 3-phosphate. Reaction R01067 (tkt), as in step 1 of reaction sequence 28.
9) D-Fructose 6-phosphate <=> alpha-D-Glucose 6-phosphate. Reaction R13199 (pgi), as in step 2 of reaction sequence 8.
10) alpha-D-Glucose 6-phosphate <=> beta-D-Glucose 6-phosphate (R02739, EC 5.3.1.9). Catalysed by glucose-6-phosphate isomerase: pgi.

Name of this pathway: Metabolic pathways - Novosphingobium decolorationis
KEGG pathway ndr01100
